One subsystem of RECON1 (zakandrewking/Theseus), a genome-scale metabolic model of Homo sapiens: 67 reactions and 59 genes.

reaction | equation | compartment | EC | gene rule | PMID
inositol-1,3,4,6-tetrakisphosphate 5-kinase, nucleus | ATP + 1D-myo-Inositol 1,3,4,6-tetrakisphosphate => ADP + H+ + 1D-myo-Inositol 1,3,4,5,6-pentakisphosphate | nucleus | - | IPMK | -
myo-Inositol-1-phosphate synthase | D-Glucose 6-phosphate => 1D-myo-Inositol 1-phosphate | cytosol | 5.5.1.4 | ISYNA1 | -
myo-inositol 1-phosphatase | H2O + 1D-myo-Inositol 1-phosphate => myo-Inositol + Phosphate | cytosol | 3.1.3.25 | IMPA1 or IMPA2 | -
inositol oxygenase | myo-Inositol + O2 => D-Glucuronate + H+ + H2O | cytosol | 1.13.99.1 | MIOX | -
inositol-3,4,5,6-tetrakisphosphate 1-kinase | ATP + 1D-myo-Inositol 3,4,5,6-tetrakisphosphate => ADP + H+ + 1D-myo-Inositol 1,3,4,5,6-pentakisphosphate | cytosol | - | - | -
inositol-1,3,4,5,6-pentakisphosphate 2-kinase | ATP + 1D-myo-Inositol 1,3,4,5,6-pentakisphosphate => ADP + H+ + myo-Inositol hexakisphosphate | cytosol | - | - | -
phosphatidylinositol 4-phosphate 3-kinase, endoplasmic reticulum | ATP + 1-Phosphatidyl-1D-myo-inositol 4-phosphate (Homo sapiens) => ADP + H+ + phosphatidylinositol-3,4-bisphosphate (Homo sapiens) | endoplasmic reticulum | - | PIK3C2B | -
phosphatidylinositol-5-phosphate 3-kinase, endoplasmic reticulum | ATP + 1-Phosphatidyl-1D-myo-inositol 5-phosphate (Homo sapiens) => ADP + H+ + phosphatidylinositol-3,5-bisphosphate (Homo sapiens) | endoplasmic reticulum | - | PIK3C2B | -
phosphatidylinositol 3-kinase, endoplasmic reticulum | ATP + phosphatidylinositol (homo sapiens) => ADP + H+ + 1-Phosphatidyl-1D-myo-inositol 3-phosphate (Homo sapiens) | endoplasmic reticulum | - | PIK3C2B | -
5-diphosphoinositol-1,2,3,4,6-pentakisphosphate diphosphohydrolase | H2O + 5-Diphosphoinositol pentakisphosphate => H+ + myo-Inositol hexakisphosphate + Phosphate | cytosol | 3.6.1.52 | IP6K3 or IP6K1 or IP6K1 | -
5-diphosphoinositol-1,2,3,4,6-pentakisphosphate diphosphohydrolase, nuclear | H2O + 5-Diphosphoinositol pentakisphosphate => H+ + myo-Inositol hexakisphosphate + Phosphate | nucleus | 3.6.1.52 | IP6K3 or IP6K1 or IP6K1 or IP6K2 or IP6K2 or IP6K2 or IP6K2 or IP6K2 or IP6K2 | -
diphosphoinositol-1,3,4,6-tetrakisphosphate diphosphohydrolase | H2O + Diphosphoinositol tetrakisphosphate => H+ + 1D-myo-Inositol 1,3,4,5,6-pentakisphosphate + Phosphate | cytosol | - | IP6K3 or IP6K1 or IP6K1 | -
diphosphoinositol-1,3,4,6-tetrakisphosphate diphosphohydrolase, nucleus | H2O + Diphosphoinositol tetrakisphosphate => H+ + 1D-myo-Inositol 1,3,4,5,6-pentakisphosphate + Phosphate | nucleus | - | IP6K2 or IP6K2 or IP6K2 or IP6K2 or IP6K2 or IP6K3 or IP6K1 or IP6K1 or IP6K2 | -
inositol-1,3,4,5-triphosphate 6-kinase, nucleus | ATP + 1D-myo-Inositol 1,3,4,5-tetrakisphosphate => ADP + H+ + 1D-myo-Inositol 1,3,4,5,6-pentakisphosphate | nucleus | - | IPMK | -
inositol-1,3,4,5-trisphosphate 5-phosphatase | H2O + 1D-myo-Inositol 1,3,4,5-tetrakisphosphate => 1D-myo-Inositol 1,3,4-trisphosphate + Phosphate | cytosol | - | INPP5B or SYNJ1 or SYNJ1 or INPP5E or INPP5A or INPP5D or INPPL1 or INPP5J or INPP5J | -
inositol-1,3,4-trisphosphate 4-phosphatase | H2O + 1D-myo-Inositol 1,3,4-trisphosphate => 1D-myo-Inositol 1,3-bisphosphate + Phosphate | cytosol | 3.1.3.66 | - | -
inositol-1,3-bisphosphate 3-phosphatase | H2O + 1D-myo-Inositol 1,3-bisphosphate => 1D-myo-Inositol 1-phosphate + Phosphate | cytosol | 3.1.3.64 | - | -
inositol-1,3,4-trisphosphate 6-kinase | ATP + 1D-myo-Inositol 1,3,4-trisphosphate => ADP + H+ + 1D-myo-Inositol 1,3,4,6-tetrakisphosphate | cytosol | 2.7.1.159 | - | -
inositol-1,3,4-trisphosphate 1-phosphatase | H2O + 1D-myo-Inositol 1,3,4-trisphosphate => 1D-myo-Inositol 3,4-bisphosphate + Phosphate | cytosol | 3.1.3.57 | INPP1 | -
inositol-3,4-bisphosphate 4-phosphatase | H2O + 1D-myo-Inositol 3,4-bisphosphate => 1D-myo-Inositol 3-phosphate + Phosphate | cytosol | 3.1.3.66 | INPP4A or INPP4B or INPP4A | -
myo-inositol 3-phosphatase | H2O + 1D-myo-Inositol 3-phosphate => myo-Inositol + Phosphate | cytosol | 3.1.3.25 | IMPA1 or IMPA2 | -
inositol-1,4,5,6- tetrakisphosphate 3-kinase, nucleus | ATP + 1D-myo-Inositol 1,4,5,6-tetrakisphosphate => ADP + H+ + 1D-myo-Inositol 1,3,4,5,6-pentakisphosphate | nucleus | - | IPMK | -
inositol-1,4,5-triphosphate 6-kinase, nucleus | ATP + 1D-myo-Inositol 1,4,5-trisphosphate => ADP + H+ + 1D-myo-Inositol 1,4,5,6-tetrakisphosphate | nucleus | - | IPMK | -
inositol-1,4,5-trisphosphate 3-kinase | ATP + 1D-myo-Inositol 1,4,5-trisphosphate => ADP + H+ + 1D-myo-Inositol 1,3,4,5-tetrakisphosphate | cytosol | - | ITPKA or ITPKB or ITPKC | -
inositol-1,4,5-trisphosphate 3-kinase, nucleus | ATP + 1D-myo-Inositol 1,4,5-trisphosphate => ADP + H+ + 1D-myo-Inositol 1,3,4,5-tetrakisphosphate | nucleus | - | IPMK | -
inositol-1,4,5-trisphosphate 5-phosphatase | H2O + 1D-myo-Inositol 1,4,5-trisphosphate => 1D-myo-Inositol 1,4-bisphosphate + Phosphate | cytosol | - | INPP5B or SYNJ1 or SYNJ1 or INPP5E or INPP5A or INPP5D or INPPL1 or INPP5J or INPP5J | -
inositol-1,4-bisphosphate 4-phosphatase | H2O + 1D-myo-Inositol 1,4-bisphosphate => 1D-myo-Inositol 1-phosphate + Phosphate | cytosol | - | - | -
inositol-1,4-bisphosphate 1-phosphatase | H2O + 1D-myo-Inositol 1,4-bisphosphate => 1D-myo-Inositol 4-phosphate + Phosphate | cytosol | 3.1.3.57 | INPP1 | -
myo-inositol 4-phosphatase | H2O + 1D-myo-Inositol 4-phosphate => myo-Inositol + Phosphate | cytosol | 3.1.3.25 | IMPA1 or IMPA2 | -
phosphatidylinositol-3,4,5-trisphosphate 3-phosphatase | H2O + phosphatidylinositol-3,4,5-trisphosphate (Homo sapiens) => phosphatidylinositol 4,5-bisphosphate (Homo sapiens) + Phosphate | cytosol | - | PTEN | -
phosphatidylinositol 4,5-bisphosphate 3-kinase | ATP + phosphatidylinositol 4,5-bisphosphate (Homo sapiens) => ADP + H+ + phosphatidylinositol-3,4,5-trisphosphate (Homo sapiens) | cytosol | - | (PIK3CA and PIK3R1) or (PIK3CB and PIK3R1) or (PIK3CA and PIK3R1) or (PIK3CA and PIK3R1) or (PIK3CA and PIK3R2) or (PIK3CA and PIK3R3) or (PIK3CB and PIK3R1) or (PIK3CB and PIK3R1) or (PIK3CD and PIK3R1) or (PIK3CD and PIK3R1) or (PIK3CD and PIK3R1) or (PIK3CD and PIK3R2) or (PIK3CD and PIK3R3) or (PIK3CB and PIK3R2) or (PIK3CB and PIK3R3) or (PIK3R5 and PIK3CG) or (HCST and PIK3CG) | -
phosphatidylinositol-3,4,5-trisphosphate 5-phosphatase | H2O + phosphatidylinositol-3,4,5-trisphosphate (Homo sapiens) => phosphatidylinositol-3,4-bisphosphate (Homo sapiens) + Phosphate | cytosol | - | SYNJ1 or SYNJ2 or INPP5J or INPP5J or INPP5A or INPP5B or INPP5D or INPP5E or INPPL1 or SYNJ1 | -
phosphatidylinositol 3,4-bisphosphate 5-kinase | ATP + phosphatidylinositol-3,4-bisphosphate (Homo sapiens) => ADP + H+ + phosphatidylinositol-3,4,5-trisphosphate (Homo sapiens) | cytosol | - | PIP5K1A or PIP5K1B or PIP5K1C | -
phosphatidylinositol-4,5-bisphosphate 4-phosphatase | H2O + phosphatidylinositol 4,5-bisphosphate (Homo sapiens) => 1-Phosphatidyl-1D-myo-inositol 5-phosphate (Homo sapiens) + Phosphate | cytosol | - | - | -
phosphatidylinositol-5-phosphate 3-kinase | ATP + 1-Phosphatidyl-1D-myo-inositol 5-phosphate (Homo sapiens) => ADP + H+ + phosphatidylinositol-3,5-bisphosphate (Homo sapiens) | cytosol | - | PIK3C2B or PIK3C2G or PIK3C3 or (PIK3CA and PIK3R1) or (PIK3CA and PIK3R1) or (PIK3CA and PIK3R1) or (PIK3CA and PIK3R2) or (PIK3CA and PIK3R3) or (PIK3CB and PIK3R1) or (PIK3CB and PIK3R1) or (PIK3CB and PIK3R1) or (PIK3CB and PIK3R2) or (PIK3CB and PIK3R3) or (PIK3CD and PIK3R1) or (PIK3CD and PIK3R1) or (PIK3CD and PIK3R1) or (PIK3CD and PIK3R2) or (PIK3CD and PIK3R3) or (HCST and PIK3CG) or (PIK3R5 and PIK3CG) or PIK3C2A | -
phosphatidylinositol-3,5-bisphosphate 3-phosphatase | H2O + phosphatidylinositol-3,5-bisphosphate (Homo sapiens) => 1-Phosphatidyl-1D-myo-inositol 5-phosphate (Homo sapiens) + Phosphate | cytosol | - | MTMR3 or MTMR3 or MTMR3 | -
phosphatidylinositol-5-phosphate 4-kinase | ATP + 1-Phosphatidyl-1D-myo-inositol 5-phosphate (Homo sapiens) => ADP + H+ + phosphatidylinositol 4,5-bisphosphate (Homo sapiens) | cytosol | - | PI4KA or PI4KB or PI4K2A | -
phosphatidylinositol-4,5-bisphosphate 5-phosphatase | H2O + phosphatidylinositol 4,5-bisphosphate (Homo sapiens) => 1-Phosphatidyl-1D-myo-inositol 4-phosphate (Homo sapiens) + Phosphate | cytosol | - | OCRL or OCRL or SYNJ2 or INPP5E or INPP5B or SYNJ1 or SYNJ1 | -
phosphatidylinositol 4-phosphate 3-kinase | ATP + 1-Phosphatidyl-1D-myo-inositol 4-phosphate (Homo sapiens) => ADP + H+ + phosphatidylinositol-3,4-bisphosphate (Homo sapiens) | cytosol | - | PIK3C2A or PIK3C2B or PIK3C2G or (PIK3CA and PIK3R1) or (PIK3CA and PIK3R1) or (PIK3CA and PIK3R1) or (PIK3CA and PIK3R2) or (PIK3CA and PIK3R3) or (PIK3CB and PIK3R1) or (PIK3CB and PIK3R1) or (PIK3CB and PIK3R1) or (PIK3CB and PIK3R2) or (PIK3CB and PIK3R3) or (PIK3CD and PIK3R1) or (PIK3CD and PIK3R1) or (PIK3CD and PIK3R1) or (PIK3CD and PIK3R2) or (PIK3CD and PIK3R3) or (HCST and PIK3CG) or (PIK3R5 and PIK3CG) | -
phosphatidylinositol 4-phosphate phospholipase C | H2O + 1-Phosphatidyl-1D-myo-inositol 4-phosphate (Homo sapiens) => diacylglycerol (homo sapiens) + H+ + 1D-myo-Inositol 1,4-bisphosphate | cytosol | - | PLCZ1 or PLCD3 or PLCXD2 or PLCD1 or PLCE1 or PLCG2 or PLCB4 or PLCB4 or PLCB1 or PLCB1 or PLCB3 or PLCG1 or PLCG1 or PLCL1 or PLCB2 or PLCH2 or PLCH1 or PLCD4 | -
phosphatidylinositol-4-phosphate 4-phosphatase | H2O + 1-Phosphatidyl-1D-myo-inositol 4-phosphate (Homo sapiens) => phosphatidylinositol (homo sapiens) + Phosphate | cytosol | - | - | -
phosphatidylinositol 3-kinase | ATP + phosphatidylinositol (homo sapiens) => ADP + H+ + 1-Phosphatidyl-1D-myo-inositol 3-phosphate (Homo sapiens) | cytosol | - | PIK3C2A or PIK3C2B or PIK3C2G or PIK3C3 or (PIK3CA and PIK3R1) or (PIK3CA and PIK3R1) or (PIK3CA and PIK3R1) or (PIK3CA and PIK3R2) or (PIK3CA and PIK3R3) or (PIK3CB and PIK3R1) or (PIK3CB and PIK3R1) or (PIK3CB and PIK3R1) or (PIK3CB and PIK3R2) or (PIK3CB and PIK3R3) or (PIK3CD and PIK3R1) or (PIK3CD and PIK3R1) or (PIK3CD and PIK3R1) or (PIK3CD and PIK3R2) or (PIK3CD and PIK3R3) or (HCST and PIK3CG) or (PIK3R5 and PIK3CG) | -
phosphatidylinositol 3-phosphate 4-kinase | ATP + 1-Phosphatidyl-1D-myo-inositol 3-phosphate (Homo sapiens) => ADP + H+ + phosphatidylinositol-3,4-bisphosphate (Homo sapiens) | cytosol | - | PIP5K1A or PIP5K1B or PIP5K1C or PI4KA or PI4KB or PI4K2A | -
phosphatidylinositol 3-phosphate 5-kinase | ATP + 1-Phosphatidyl-1D-myo-inositol 3-phosphate (Homo sapiens) => ADP + H+ + phosphatidylinositol-3,5-bisphosphate (Homo sapiens) | cytosol | - | PIP5K1A or PIP5K1B or PIP5K1C | -
phosphatidylinositol-3-phosphate 3-phosphatase | H2O + 1-Phosphatidyl-1D-myo-inositol 3-phosphate (Homo sapiens) => phosphatidylinositol (homo sapiens) + Phosphate | cytosol | - | MTMR3 or MTMR3 or MTMR3 | -
phosphatidylinositol 5-kinase | ATP + phosphatidylinositol (homo sapiens) => ADP + H+ + 1-Phosphatidyl-1D-myo-inositol 5-phosphate (Homo sapiens) | cytosol | - | PIP5K1A or PIP5K1B or PIP5K1C | -
phosphatidylinositol phospholipase C | H2O + phosphatidylinositol (homo sapiens) => diacylglycerol (homo sapiens) + H+ + 1D-myo-Inositol 1-phosphate | cytosol | - | PLCZ1 or PLCD3 or PLCXD2 or PLCD1 or PLCE1 or PLCG2 or PLCB4 or PLCB4 or PLCB1 or PLCB1 or PLCB3 or PLCG1 or PLCG1 or PLCL1 or PLCD4 or PLCB2 or PLCH2 or PLCH1 | -
phosphatidylinositol 4,5-bisphosphate phospholipase C | H2O + phosphatidylinositol 4,5-bisphosphate (Homo sapiens) => diacylglycerol (homo sapiens) + H+ + 1D-myo-Inositol 1,4,5-trisphosphate | cytosol | - | PLCZ1 or PLCD3 or PLCXD2 or PLCH1 or PLCE1 or PLCG2 or PLCB4 or PLCB4 or PLCB1 or PLCB1 or PLCB3 or PLCG1 or PLCG1 or PLCL1 or PLCD4 or PLCB2 or PLCH2 or PLCD1 | -
phosphatidylinositol-3,4,5-trisphosphate 3-phosphatase, nuclear | H2O + phosphatidylinositol-3,4,5-trisphosphate (Homo sapiens) => phosphatidylinositol 4,5-bisphosphate (Homo sapiens) + Phosphate | nucleus | - | PTEN | -
phosphatidylinositol 4,5-bisphosphate 3-kinase, nuclear | ATP + phosphatidylinositol 4,5-bisphosphate (Homo sapiens) => ADP + H+ + phosphatidylinositol-3,4,5-trisphosphate (Homo sapiens) | nucleus | - | - | -
phosphatidylinositol-3,4,5-trisphosphate 5-phosphatase, nuclear | H2O + phosphatidylinositol-3,4,5-trisphosphate (Homo sapiens) => phosphatidylinositol-3,4-bisphosphate (Homo sapiens) + Phosphate | nucleus | - | - | -
phosphatidylinositol-3,4-bisphosphate 3-phosphatase, nuclear | H2O + phosphatidylinositol-3,4-bisphosphate (Homo sapiens) => 1-Phosphatidyl-1D-myo-inositol 4-phosphate (Homo sapiens) + Phosphate | nucleus | - | - | -
phosphatidylinositol 4-phosphate 3-kinase, nuclear | ATP + 1-Phosphatidyl-1D-myo-inositol 4-phosphate (Homo sapiens) => ADP + H+ + phosphatidylinositol-3,4-bisphosphate (Homo sapiens) | nucleus | - | - | -
phosphatidylinositol-3,4-bisphosphate 4-phosphatase, nuclear | H2O + phosphatidylinositol-3,4-bisphosphate (Homo sapiens) => 1-Phosphatidyl-1D-myo-inositol 3-phosphate (Homo sapiens) + Phosphate | nucleus | - | - | -
phosphatidylinositol-3-phosphate 3-phosphatase, nuclear | H2O + 1-Phosphatidyl-1D-myo-inositol 3-phosphate (Homo sapiens) => phosphatidylinositol (homo sapiens) + Phosphate | nucleus | - | - | -
phosphatidylinositol 3-kinase, nuclear | ATP + phosphatidylinositol (homo sapiens) => ADP + H+ + 1-Phosphatidyl-1D-myo-inositol 3-phosphate (Homo sapiens) | nucleus | - | - | -
phosphatidylinositol 3-phosphate 4-kinase, nuclear | ATP + 1-Phosphatidyl-1D-myo-inositol 3-phosphate (Homo sapiens) => ADP + H+ + phosphatidylinositol-3,4-bisphosphate (Homo sapiens) | nucleus | - | - | -
phosphatidylinositol 3,4-bisphosphate 5-kinase, nuclear | ATP + phosphatidylinositol-3,4-bisphosphate (Homo sapiens) => ADP + H+ + phosphatidylinositol-3,4,5-trisphosphate (Homo sapiens) | nucleus | - | - | -
phosphatidylinositol 4-kinase, nuclear | ATP + phosphatidylinositol (homo sapiens) => ADP + H+ + 1-Phosphatidyl-1D-myo-inositol 4-phosphate (Homo sapiens) | nucleus | - | - | -
phosphatidylinositol-4-phosphate 4-phosphatase, nuclear | H2O + 1-Phosphatidyl-1D-myo-inositol 4-phosphate (Homo sapiens) => phosphatidylinositol (homo sapiens) + Phosphate | nucleus | - | - | -
phosphatidylinositol 5-kinase, nuclear | ATP + phosphatidylinositol (homo sapiens) => ADP + H+ + 1-Phosphatidyl-1D-myo-inositol 5-phosphate (Homo sapiens) | nucleus | - | - | -
phosphatidylinositol-5-phosphate 4-kinase, nuclear | ATP + 1-Phosphatidyl-1D-myo-inositol 5-phosphate (Homo sapiens) => ADP + H+ + phosphatidylinositol 4,5-bisphosphate (Homo sapiens) | nucleus | - | - | -
phosphatidylinositol-4,5-bisphosphate 5-phosphatase, nuclear | H2O + phosphatidylinositol 4,5-bisphosphate (Homo sapiens) => 1-Phosphatidyl-1D-myo-inositol 4-phosphate (Homo sapiens) + Phosphate | nucleus | - | - | -
phosphatidylinositol 4-phosphate 5-kinase, nuclear | ATP + 1-Phosphatidyl-1D-myo-inositol 4-phosphate (Homo sapiens) => ADP + H+ + phosphatidylinositol 4,5-bisphosphate (Homo sapiens) | nucleus | - | - | -
phosphatidylinositol 4,5-bisphosphate phospholipase C, nucleus | H2O + phosphatidylinositol 4,5-bisphosphate (Homo sapiens) => diacylglycerol (homo sapiens) + H+ + 1D-myo-Inositol 1,4,5-trisphosphate | nucleus | - | PLCB1 or PLCB1 | -
phosphatidylinositol 4-phosphate phospholipase C, nucleus | H2O + 1-Phosphatidyl-1D-myo-inositol 4-phosphate (Homo sapiens) => diacylglycerol (homo sapiens) + H+ + 1D-myo-Inositol 1,4-bisphosphate | nucleus | - | PLCB1 or PLCB1 | -
phosphatidylinositol phospholipase C, nucleus | H2O + phosphatidylinositol (homo sapiens) => diacylglycerol (homo sapiens) + H+ + 1D-myo-Inositol 1-phosphate | nucleus | - | PLCB1 or PLCB1 | -

Subsystem: Inositol Phosphate Metabolism